One subsystem of 978_or_mb1_mdr_rdr_dp_mb2_lib_bz_fix (JorgeAEP/JorgeEspejel_MasterThesis), a genome-scale metabolic model of an organism or community that the file does not name: 11 reactions and 7 genes.
The model file names no subsystems; reactions are grouped by the subsystem or pathway that their identifiers have in BiGG, VMH, KEGG or MetaCyc, so a group may be only a fragment of its pathway.

- H2O + Two linked disacharide pentapeptide and tripeptide murein units (uncrosslinked, middle of chain) -> D-Alanine + Two linked disacharide tetrapeptide and tripeptide murein units (uncrosslinked, middle of chain) in the periplasm. Murein D,D-carboxypeptidase (murein5p3p) (periplasm) (EC 3.4.16.4), encoded by JMOCGI_00335 or JMOCGI_00341.
- H2O + Two linked disacharide tetrapeptide and tripeptide murein units (uncrosslinked, middle of chain) -> D-Alanine + Two linked disacharide tripeptide murein units (uncrosslinked, middle of chain) in the periplasm. Murein L,D-carboxypeptidase (murein4p3p) (periplasm) (EC 3.4.17.13), no gene assigned.
- 2 Undecaprenyl-diphospho-N-acetylmuramoyl-(N-acetylglucosamine)-L-ala-D-glu-meso-2,6-diaminopimeloyl-D-ala-D-ala [cytosol] -> 2 H+ [cytosol] + Two linked disacharide pentapeptide murein units (uncrosslinked, middle of chain) [periplasm] + 2 Undecaprenyl diphosphate [cytosol]. Murein polymerizing transglycosylase, encoded by JMOCGI_02607 or JMOCGI_04622 or (JMOCGI_02615 and JMOCGI_04622).
- Two linked disacharide pentapeptide murein units (uncrosslinked, middle of chain) -> D-Alanine + Two disacharide linked murein units, pentapeptide crosslinked tetrapeptide (A2pm->D-ala) (middle of chain) in the periplasm. Murein crosslinking transpeptidase 1A:(A2pm->D-ala) (periplasm), encoded by JMOCGI_02659 or JMOCGI_04198.
- H2O + Two disacharide linked murein units, pentapeptide crosslinked tetrapeptide (A2pm->D-ala) (middle of chain) -> D-Alanine + Two disacharide linked murein units, tetrapeptide corsslinked tetrapeptide (A2pm->D-ala) (middle of chain) in the periplasm. Murein D,D-carboxypeptidase (murein5px4p) (periplasm) (EC 3.4.16.4), encoded by JMOCGI_00335 or JMOCGI_00341.
- Two linked disacharide pentapeptide murein units (uncrosslinked, middle of chain) -> D-Alanyl-D-alanine + Two disacharide linked murein units, pentapeptide corsslinked tripeptide (A2pm->A2pm) (middle of chain) in the periplasm. Murein crosslinking transpeptidase 1B:(A2pm->A2pm) (periplasm), encoded by JMOCGI_02659 or JMOCGI_04198.
- H2O + Two linked disacharide pentapeptide murein units (uncrosslinked, middle of chain) -> D-Alanine + Two linked disacharide pentapeptide and tetrapeptide murein units (uncrosslinked, middle of chain) in the periplasm. Murein D,D-carboxypeptidase (murein5p5p) (periplasm) (EC 3.4.16.4), encoded by JMOCGI_00335 or JMOCGI_00341.
- H2O + Two linked disacharide pentapeptide and tetrapeptide murein units (uncrosslinked, middle of chain) -> D-Alanine + Two linked disacharide tetrapeptide murein units (uncrosslinked, middle of chain) in the periplasm. Murein D,D-carboxypeptidase (murein5p4p) (periplasm) (EC 3.4.16.4), encoded by JMOCGI_00335 or JMOCGI_00341.
- Two linked disacharide pentapeptide murein units (uncrosslinked, middle of chain) [periplasm] + Undecaprenyl-diphospho-N-acetylmuramoyl-(N-acetylglucosamine)-L-ala-D-glu-meso-2,6-diaminopimeloyl-D-ala-D-ala [cytosol] -> H+ [cytosol] + Three linked disacharide pentapeptide murein units (uncrosslinked, middle of chain) [periplasm] + Undecaprenyl diphosphate [cytosol]. Murein polymerizing transglycosylase 2 (three linked units), encoded by JMOCGI_04622 or (JMOCGI_02615 and JMOCGI_04622).
- Three linked disacharide pentapeptide murein units (uncrosslinked, middle of chain) -> 2 D-Alanine + Three disacharide linked murein units (pentapeptide crosslinked tetrapeptide (A2pm->D-ala) tetrapeptide corsslinked tetrapeptide (A2pm->D-ala)) (middle of chain) in the periplasm. Murein crosslinking transpeptidase 1A:(A2pm->D-ala) (periplasm), encoded by JMOCGI_02659 or JMOCGI_04198.
- H2O + Three disacharide linked murein units (pentapeptide crosslinked tetrapeptide (A2pm->D-ala) tetrapeptide corsslinked tetrapeptide (A2pm->D-ala)) (middle of chain) -> D-Alanine + Three disacharide linked murein units (tetrapeptide crosslinked tetrapeptide (A2pm->D-ala) & tetrapeptide corsslinked tetrapeptide (A2pm->D-ala)) (middle of chain) in the periplasm. Murein D,D-carboxypeptidase (murein5px4px4p) (periplasm) (EC 3.4.16.4), encoded by JMOCGI_00335 or JMOCGI_00341.

Genes: JMOCGI_02659, JMOCGI_04198, JMOCGI_00335, JMOCGI_00341, JMOCGI_02607, JMOCGI_04622, JMOCGI_02615

Subsystem: Murein Biosynthesis